2-Oxocarboxylic acid metabolism - Moraxella canis
KEGG pathway mcah01210
Organism: Moraxella canis (Prokaryotes > Bacteria > other Gammaproteobacteria > Moraxella)
Genes are placed on KEGG's reference pathway by orthology. The organism may not use every step.
Only part of this genome's gene assignments is listed here.
Class: Pathway map

[Valine/isoleucine biosynthesis, pyruvate => valine / 2-oxobutanoate => isoleucine (module M00019, complete in this genome)]
1) Pyruvate => (S)-2-Acetolactate. (S)-2-Acetolactate + CO2 <=> 2 Pyruvate (R00226, EC 2.2.1.6). Catalysed by acetolactate synthase I/II/III large subunit: U0021_03150; acetolactate synthase I/III small subunit: ilvN (U0021_03145).
2) (S)-2-Acetolactate <=> 3-Hydroxy-3-methyl-2-oxobutanoic acid (R05071, EC 1.1.1.86). Catalysed by ketol-acid reductoisomerase: ilvC (U0021_03135).
3) 3-Hydroxy-3-methyl-2-oxobutanoic acid => (R)-2,3-Dihydroxy-3-methylbutanoate. (R)-2,3-Dihydroxy-3-methylbutanoate + NADP+ <=> 3-Hydroxy-3-methyl-2-oxobutanoic acid + NADPH + H+ (R04440, EC 1.1.1.86). Catalysed by ketol-acid reductoisomerase: ilvC.
Alternative to steps 2-3: (S)-2-Acetolactate => (R)-2,3-Dihydroxy-3-methylbutanoate. (R)-2,3-Dihydroxy-3-methylbutanoate + NADP+ <=> (S)-2-Acetolactate + NADPH + H+ (R04439, EC 1.1.1.86). Catalysed by ketol-acid reductoisomerase: ilvC.
4) (R)-2,3-Dihydroxy-3-methylbutanoate => 3-Methyl-2-oxobutanoic acid. (R)-2,3-Dihydroxy-3-methylbutanoate <=> 3-Methyl-2-oxobutanoic acid + H2O (R04441, EC 4.2.1.9). Catalysed by dihydroxy-acid dehydratase: ilvD (U0021_07410).
5) 3-Methyl-2-oxobutanoic acid <=> L-Valine. L-Valine + 2-Oxoglutarate <=> 3-Methyl-2-oxobutanoic acid + L-Glutamate (R01214, EC 2.6.1.42). Catalysed by branched-chain amino acid aminotransferase: U0021_01125.
6) New starting compound: 2-Oxobutanoate => (S)-2-Aceto-2-hydroxybutanoate. Pyruvate + 2-Oxobutanoate <=> (S)-2-Aceto-2-hydroxybutanoate + CO2 (R08648, EC 2.2.1.6). Catalysed by acetolactate synthase I/II/III large subunit: U0021_03150; acetolactate synthase I/III small subunit: ilvN.
7) (S)-2-Aceto-2-hydroxybutanoate <=> (R)-3-Hydroxy-3-methyl-2-oxopentanoate (R05069, EC 1.1.1.86). Catalysed by ketol-acid reductoisomerase: ilvC.
8) (R)-3-Hydroxy-3-methyl-2-oxopentanoate => (R)-2,3-Dihydroxy-3-methylpentanoate. (R)-2,3-Dihydroxy-3-methylpentanoate + NADP+ <=> (R)-3-Hydroxy-3-methyl-2-oxopentanoate + NADPH + H+ (R05068, EC 1.1.1.86). Catalysed by ketol-acid reductoisomerase: ilvC.
9) (R)-2,3-Dihydroxy-3-methylpentanoate => (S)-3-Methyl-2-oxopentanoic acid. (R)-2,3-Dihydroxy-3-methylpentanoate <=> (S)-3-Methyl-2-oxopentanoic acid + H2O (R05070, EC 4.2.1.9). Catalysed by dihydroxy-acid dehydratase: ilvD.
10) (S)-3-Methyl-2-oxopentanoic acid <=> L-Isoleucine. L-Isoleucine + 2-Oxoglutarate <=> (S)-3-Methyl-2-oxopentanoic acid + L-Glutamate (R02199, EC 2.6.1.42). Catalysed by branched-chain amino acid aminotransferase: U0021_01125.

[Ornithine biosynthesis, glutamate => ornithine (module M00028, complete in this genome)]
1) L-Glutamate => N-Acetyl-L-glutamate. Acetyl-CoA + L-Glutamate <=> CoA + N-Acetyl-L-glutamate (R00259, EC 2.3.1.1). Catalysed by glutamate N-acetyltransferase / amino-acid N-acetyltransferase: argJ (U0021_00540); amino-acid N-acetyltransferase: argA (U0021_05515).
2) N-Acetyl-L-glutamate => N-Acetyl-L-glutamate 5-phosphate. ATP + N-Acetyl-L-glutamate <=> ADP + N-Acetyl-L-glutamate 5-phosphate (R02649, EC 2.7.2.8). Catalysed by acetylglutamate kinase: argB (U0021_01785).
3) N-Acetyl-L-glutamate 5-phosphate => N-Acetyl-L-glutamate 5-semialdehyde. N-Acetyl-L-glutamate 5-semialdehyde + Orthophosphate + NADP+ <=> N-Acetyl-L-glutamate 5-phosphate + NADPH + H+ (R03443, EC 1.2.1.38). Catalysed by N-acetyl-gamma-glutamyl-phosphate reductase: argC (U0021_01525).
4) N-Acetyl-L-glutamate 5-semialdehyde => N-Acetylornithine. Reaction R02283.
5) N-Acetylornithine => L-Ornithine. N-Acetylornithine + L-Glutamate <=> L-Ornithine + N-Acetyl-L-glutamate (R02282, EC 2.3.1.35). Catalysed by glutamate N-acetyltransferase / amino-acid N-acetyltransferase: argJ.

[Citrate cycle, first carbon oxidation, oxaloacetate => 2-oxoglutarate (module M00010, complete in this genome)]
1) Oxaloacetate + Acetyl-CoA => Citrate. Citrate + CoA <=> Acetyl-CoA + H2O + Oxaloacetate (R00351, EC 2.3.3.1, 2.3.3.5). Catalysed by citrate synthase: gltA (U0021_05300); 2-methylcitrate synthase: prpC (U0021_04735).
2) Citrate => Isocitrate. Citrate <=> cis-Aconitate + H2O (R01325, EC 4.2.1.3). Catalysed by aconitate hydratase 2 / 2-methylisocitrate dehydratase: U0021_07010. Then: Isocitrate <=> cis-Aconitate + H2O (R01900, EC 4.2.1.3). Catalysed by aconitate hydratase 2 / 2-methylisocitrate dehydratase: U0021_07010. Alternatively: Citrate <=> Isocitrate (R01324, EC 4.2.1.3). Catalysed by aconitate hydratase 2 / 2-methylisocitrate dehydratase: U0021_07010.
3) Isocitrate => 2-Oxoglutarate. Reaction R01899 then R00268 or R00267 or R00709.

[Leucine biosynthesis, 2-oxoisovalerate => 2-oxoisocaproate (module M00432, complete in this genome)]
1) 3-Methyl-2-oxobutanoic acid + Acetyl-CoA => alpha-Isopropylmalate. alpha-Isopropylmalate + CoA <=> Acetyl-CoA + 3-Methyl-2-oxobutanoic acid + H2O (R01213, EC 2.3.3.13). Catalysed by 2-isopropylmalate synthase: leuA (U0021_01440).
2) alpha-Isopropylmalate => (2R,3S)-3-Isopropylmalate. alpha-Isopropylmalate <=> 2-Isopropylmaleate + H2O (R03968, EC 4.2.1.33). Catalysed by 3-isopropylmalate/(R)-2-methylmalate dehydratase large subunit: leuC (U0021_00585); 3-isopropylmalate/(R)-2-methylmalate dehydratase small subunit: leuD (U0021_00580). Then: (2R,3S)-3-Isopropylmalate <=> 2-Isopropylmaleate + H2O (R04001, EC 4.2.1.33). Catalysed by 3-isopropylmalate/(R)-2-methylmalate dehydratase large subunit: leuC; 3-isopropylmalate/(R)-2-methylmalate dehydratase small subunit: leuD.
3) (2R,3S)-3-Isopropylmalate => 4-Methyl-2-oxopentanoate. (2R,3S)-3-Isopropylmalate + NAD+ <=> (2S)-2-Isopropyl-3-oxosuccinate + NADH + H+ (R04426, EC 1.1.1.85). Catalysed by 3-isopropylmalate dehydrogenase: leuB (U0021_00570). Then: 4-Methyl-2-oxopentanoate + CO2 <=> (2S)-2-Isopropyl-3-oxosuccinate (R01652). Non-enzymatic.

[Isoleucine biosynthesis, pyruvate => 2-oxobutanoate (module M00535, partly present)]
1) Pyruvate => (R)-2-Methylmalate. Reaction R07399.
2) (R)-2-Methylmalate => 2-Methylmaleate. (R)-2-Methylmalate <=> 2-Methylmaleate + H2O (R03896, EC 4.2.1.35). Catalysed by 3-isopropylmalate/(R)-2-methylmalate dehydratase large subunit: leuC; 3-isopropylmalate/(R)-2-methylmalate dehydratase small subunit: leuD.
3) 2-Methylmaleate => D-erythro-3-Methylmalate. 2-Methylmaleate + H2O <=> D-erythro-3-Methylmalate (R03898, EC 4.2.1.35). Catalysed by 3-isopropylmalate/(R)-2-methylmalate dehydratase large subunit: leuC; 3-isopropylmalate/(R)-2-methylmalate dehydratase small subunit: leuD.
4) D-erythro-3-Methylmalate => 2-Oxobutanoate. 2-Oxobutanoate + CO2 + NADH + H+ <=> D-erythro-3-Methylmalate + NAD+ (R00994, EC 1.1.1.85). Catalysed by 3-isopropylmalate dehydrogenase: leuB.

[Further reactions]
4-Phospho-L-aspartate => L-Aspartate 4-semialdehyde. L-Aspartate 4-semialdehyde + Orthophosphate + NADP+ <=> 4-Phospho-L-aspartate + NADPH + H+ (R02291, EC 1.2.1.11). Catalysed by aspartate-semialdehyde dehydrogenase: asd (U0021_01635).
2-Oxoglutarate <=> L-Glutamate. L-Alanine + 2-Oxoglutarate <=> Pyruvate + L-Glutamate (R00258, EC 2.6.1.2). Catalysed by alanine-synthesizing transaminase: U0021_01085.
2-Oxoglutarate => Succinyl-CoA. 2-Oxoglutarate + CoA + NAD+ <=> Succinyl-CoA + CO2 + NADH + H+ (R08549, EC 1.2.1.105). Catalysed by 2-oxoglutarate dehydrogenase E1 component: U0021_05325; dihydrolipoyl dehydrogenase: lpdA (U0021_05335); 2-oxoglutarate dehydrogenase E2 component (dihydrolipoamide succinyltransferase): odhB (U0021_05330).
2-Oxoadipate => Glutaryl-CoA. 2-Oxoadipate + CoA + NAD+ <=> Glutaryl-CoA + CO2 + NADH + H+ (R01933, EC 1.2.1.-). Catalysed by dihydrolipoyl dehydrogenase: lpdA; 2-oxoglutarate dehydrogenase E2 component (dihydrolipoamide succinyltransferase): odhB.
Pyruvate => Acetyl-CoA. Pyruvate + CoA + NAD+ <=> Acetyl-CoA + CO2 + NADH + H+ (R00209, EC 1.2.1.104). Catalysed by pyruvate dehydrogenase E1 component: aceE (U0021_00005); dihydrolipoyl dehydrogenase: lpdA; pyruvate dehydrogenase E2 component (dihydrolipoyllysine-residue acetyltransferase): U0021_00010.
3-Methyl-2-oxobutanoic acid => 2-Methylpropanoyl-CoA. 3-Methyl-2-oxobutanoic acid + CoA + NAD+ <=> 2-Methylpropanoyl-CoA + CO2 + NADH + H+ (R01210, EC 1.2.1.25). Catalysed by dihydrolipoyl dehydrogenase: lpdA.
2-Oxobutanoate <=> (S)-2-Aminobutanoate. (S)-2-Aminobutanoate + 2-Oxoglutarate <=> 2-Oxobutanoate + L-Glutamate (R10991, EC 2.6.1.42). Catalysed by branched-chain amino acid aminotransferase: U0021_01125.
(S)-3-Methyl-2-oxopentanoic acid => (S)-2-Methylbutanoyl-CoA. (S)-3-Methyl-2-oxopentanoic acid + CoA + NAD+ <=> (S)-2-Methylbutanoyl-CoA + CO2 + NADH + H+ (R03171, EC 1.2.1.25). Catalysed by dihydrolipoyl dehydrogenase: lpdA.
alpha-Isopropylmalate => (2R,3S)-3-Isopropylmalate. (2R,3S)-3-Isopropylmalate <=> alpha-Isopropylmalate (R10170, EC 4.2.1.33). Catalysed by 3-isopropylmalate/(R)-2-methylmalate dehydratase large subunit: leuC; 3-isopropylmalate/(R)-2-methylmalate dehydratase small subunit: leuD.
(2R,3S)-3-Isopropylmalate => 4-Methyl-2-oxopentanoate. (2R,3S)-3-Isopropylmalate + NAD+ <=> 4-Methyl-2-oxopentanoate + CO2 + NADH + H+ (R10052, EC 1.1.1.85). Catalysed by 3-isopropylmalate dehydrogenase: leuB.
4-Methyl-2-oxopentanoate <=> L-Leucine. L-Leucine + 2-Oxoglutarate <=> 4-Methyl-2-oxopentanoate + L-Glutamate (R01090, EC 2.6.1.42). Catalysed by branched-chain amino acid aminotransferase: U0021_01125.
4-Methyl-2-oxopentanoate => 3-Methylbutanoyl-CoA. 4-Methyl-2-oxopentanoate + CoA + NAD+ <=> 3-Methylbutanoyl-CoA + CO2 + NADH + H+ (R01651, EC 1.2.1.25). Catalysed by dihydrolipoyl dehydrogenase: lpdA.
2-(2'-Methylthio)ethylmalic acid <=> 3-(2'-Methylthio)ethylmalic acid (R08620, EC 4.2.1.170). Catalysed by 3-isopropylmalate/(R)-2-methylmalate dehydratase large subunit: leuC.
Links 2-Oxo-5-methylthiopentanoic acid and Homomethionine. 2-Oxo-5-methylthiopentanoic acid + L-Amino acid <=> Homomethionine + 2-Oxo acid (R08622, EC 2.6.1.-). Catalysed by branched-chain amino acid aminotransferase: U0021_01125.
2-(3'-Methylthio)propylmalic acid <=> 3-(3'-Methylthio)propylmalic acid (R08624, EC 4.2.1.170). Catalysed by 3-isopropylmalate/(R)-2-methylmalate dehydratase large subunit: leuC.
Links 2-Oxo-6-methylthiohexanoic acid and Dihomomethionine. 2-Oxo-6-methylthiohexanoic acid + L-Amino acid <=> Dihomomethionine + 2-Oxo acid (R08626, EC 2.6.1.-). Catalysed by branched-chain amino acid aminotransferase: U0021_01125.
2-(4'-Methylthio)butylmalic acid <=> 3-(4'-Methylthio)butylmalic acid (R08628, EC 4.2.1.170). Catalysed by 3-isopropylmalate/(R)-2-methylmalate dehydratase large subunit: leuC.
2-(5'-Methylthio)pentylmalic acid <=> 3-(5'-Methylthio)pentylmalic acid (R08634, EC 4.2.1.170). Catalysed by 3-isopropylmalate/(R)-2-methylmalate dehydratase large subunit: leuC.
2-(6'-Methylthio)hexylmalic acid <=> 3-(6'-Methylthio)hexylmalic acid (R08641, EC 4.2.1.170). Catalysed by 3-isopropylmalate/(R)-2-methylmalate dehydratase large subunit: leuC.
2-(7'-Methylthio)heptylmalic acid <=> 3-(7'-Methylthio)heptylmalic acid (R08645, EC 4.2.1.170). Catalysed by 3-isopropylmalate/(R)-2-methylmalate dehydratase large subunit: leuC.

[Modules complete in this genome]
Valine/isoleucine biosynthesis, pyruvate => valine / 2-oxobutanoate => isoleucine (M00019)
Ornithine biosynthesis, glutamate => ornithine (M00028)
Citrate cycle, first carbon oxidation, oxaloacetate => 2-oxoglutarate (M00010)
Citrate cycle, second carbon oxidation, 2-oxoglutarate => oxaloacetate (M00011)
Leucine biosynthesis, 2-oxoisovalerate => 2-oxoisocaproate (M00432)
Pyruvate oxidation, pyruvate => acetyl-CoA (M00307)
